Metabolic pathways - Rathayibacter tanaceti (part 4 of 4)
KEGG pathway rte01100
Organism: Rathayibacter tanaceti (Prokaryotes > Bacteria > Actinomycetota > Rathayibacter)
Derived from the reference map by orthology, which does not show that the pathway is active here.
Only part of this genome's gene assignments is listed here.

## Further reactions
* (S)-3-Methyl-2-oxopentanoic acid <=> [Dihydrolipoyllysine-residue (2-methylpropanoyl)transferase] S-(2-methylbutanoyl)dihydrolipoyllysine. (S)-3-Methyl-2-oxopentanoic acid + Enzyme N6-(lipoyl)lysine <=> [Dihydrolipoyllysine-residue (2-methylpropanoyl)transferase] S-(2-methylbutanoyl)dihydrolipoyllysine + CO2 (R04225, EC 1.2.4.4). Catalysed by 2-oxoisovalerate dehydrogenase E1 component subunit beta: GSU10_13680.
* D-Fructose 1-phosphate <=> Glycerone phosphate. D-Fructose 1-phosphate <=> Glycerone phosphate + D-Glyceraldehyde (R02568, EC 4.1.2.13). Catalysed by fructose-bisphosphate aldolase, class II: fbaA.
* D-Fructose 1-phosphate <=> D-Fructose 1,6-bisphosphate. ATP + D-Fructose 1-phosphate <=> ADP + D-Fructose 1,6-bisphosphate (R13203, EC 2.7.1.56). Catalysed by 1-phosphofructokinase: GSU10_10705.
* D-Fructose <=> D-Fructose 1-phosphate. Protein N(pi)-phospho-L-histidine + D-Fructose <=> Protein histidine + D-Fructose 1-phosphate (R03232, EC 2.7.1.202). Catalysed by fructose PTS system EIIA component: GSU10_10710; fructose PTS system EIIBC or EIIC component: GSU10_10720.
* alpha-D-Glucose <=> beta-D-Glucose (R01602, EC 5.1.3.3). Catalysed by aldose 1-epimerase: GSU10_11545.
* beta-D-Glucose <=> beta-D-Glucose 6-phosphate. ATP + beta-D-Glucose <=> ADP + beta-D-Glucose 6-phosphate (R01600, EC 2.7.1.2). Catalysed by glucokinase: GSU10_06315.
* CTP <=> CMP. CTP + H2O <=> CMP + Diphosphate (R00515, EC 3.6.1.-). Catalysed by nucleoside triphosphate pyrophosphatase: GSU10_10590.
* CMP <=> Cytidine. CMP + H2O <=> Cytidine + Orthophosphate (R00511, EC 3.1.3.5). Catalysed by 5'-nucleotidase: GSU10_00730.
* CDP <=> CMP. ATP + CMP <=> ADP + CDP (R00512, EC 2.7.4.25). Catalysed by CMP/dCMP kinase: cmk (GSU10_05890).
* dCTP <=> dUTP. dCTP + H2O <=> dUTP + Ammonia (R02325, EC 3.5.4.13). Catalysed by dCTP deaminase: GSU10_13050.
* L-Serine <=> 5,10-Methylenetetrahydromethanopterin. L-Serine + 5,6,7,8-Tetrahydromethanopterin <=> 5,10-Methylenetetrahydromethanopterin + Glycine + H2O (R09099, EC 2.1.2.1). Catalysed by glycine hydroxymethyltransferase: GSU10_11575.
* Uroporphyrinogen I <=> Coproporphyrinogen I. Uroporphyrinogen I <=> Coproporphyrinogen I + 4 CO2 (R04972, EC 4.1.1.37). Catalysed by uroporphyrinogen decarboxylase: hemE.
* Protoporphyrin <=> Magnesium protoporphyrin. ATP + Protoporphyrin + Magnesium cation + H2O <=> ADP + Orthophosphate + Magnesium protoporphyrin + 2 H+ (R03877, EC 6.6.1.1). Catalysed by magnesium chelatase subunit I: GSU10_01985.
* Heme <=> Heme O. Heme + H2O + trans,trans-Farnesyl diphosphate <=> Heme O + Diphosphate (R07411, EC 2.5.1.141). Catalysed by heme o synthase: GSU10_07200.
* UMP <=> UTP. UTP + H2O <=> UMP + Diphosphate (R00662, EC 3.6.1.-). Catalysed by nucleoside triphosphate pyrophosphatase: GSU10_10590.
* UMP <=> Uridine. UMP + H2O <=> Uridine + Orthophosphate (R00963, EC 3.1.3.5). Catalysed by 5'-nucleotidase: GSU10_00730.
* UMP <=> Uracil. UMP + Diphosphate <=> Uracil + 5-Phospho-alpha-D-ribose 1-diphosphate (R00966, EC 2.4.2.9). Catalysed by pyrimidine operon attenuation protein / uracil phosphoribosyltransferase: pyrR (GSU10_06865).
* Thiamin diphosphate <=> Thiamin monophosphate. Thiamin diphosphate + H2O <=> Thiamin monophosphate + Orthophosphate (R00615, EC 3.6.1.-). Catalysed by ribosome biogenesis GTPase / thiamine phosphate phosphatase: rsgA.
* 1-Phosphatidyl-D-myo-inositol <=> Inositol 1-phosphate. 1-Phosphatidyl-D-myo-inositol + H2O <=> Inositol 1-phosphate + 1,2-Diacyl-sn-glycerol (R03332, EC 3.1.4.3). Catalysed by phospholipase C: GSU10_08135.
* myo-Inositol <=> 2,4,6/3,5-Pentahydroxycyclohexanone. myo-Inositol + NAD+ <=> 2,4,6/3,5-Pentahydroxycyclohexanone + NADH + H+ (R01183, EC 1.1.1.18). Catalysed by myo-inositol 2-dehydrogenase / D-chiro-inositol 1-dehydrogenase: GSU10_03545.
* 2,4,6/3,5-Pentahydroxycyclohexanone <=> 3D-3,5/4-Trihydroxycyclohexane-1,2-dione. 2,4,6/3,5-Pentahydroxycyclohexanone <=> 3D-3,5/4-Trihydroxycyclohexane-1,2-dione + H2O (R02782, EC 4.2.1.44). Catalysed by inosose dehydratase: GSU10_00405, GSU10_03550.
* 3D-3,5/4-Trihydroxycyclohexane-1,2-dione <=> 5-Deoxy-D-glucuronate. 3D-3,5/4-Trihydroxycyclohexane-1,2-dione + H2O <=> 5-Deoxy-D-glucuronate (R08603, EC 3.7.1.22). Catalysed by 3D-(3,5/4)-trihydroxycyclohexane-1,2-dione acylhydrolase (decyclizing): iolD (GSU10_03555).
* 5-Deoxy-D-glucuronate <=> 2-Deoxy-5-keto-D-gluconic acid (R08503, EC 5.3.1.30). Catalysed by 5-deoxy-glucuronate isomerase: iolB (GSU10_03560).
* 2-Polyprenyl-6-methoxy-1,4-benzoquinone <=> 2-Polyprenyl-3-methyl-6-methoxy-1,4-benzoquinone. 2-Polyprenyl-6-methoxy-1,4-benzoquinone + S-Adenosyl-L-methionine <=> 2-Polyprenyl-3-methyl-6-methoxy-1,4-benzoquinone + S-Adenosyl-L-homocysteine (R08774). Catalysed by demethylmenaquinone methyltransferase / 2-methoxy-6-polyprenyl-1,4-benzoquinol methylase: ubiE.
* Links Ubiquinol and Ubiquinone. 2 Ubiquinol + Oxygen + 4 H+ <=> 2 Ubiquinone + 2 H2O + 4 H+ (R11325, EC 7.1.1.7). Catalysed by cytochrome bd ubiquinol oxidase subunit II: cydB (GSU10_08980).
* L-Homocysteine <=> L-Methionine. S-Methyl-L-methionine + L-Homocysteine <=> 2 L-Methionine (R11063, EC 2.1.1.10). Catalysed by homocysteine S-methyltransferase: mmuM (GSU10_09275).
* meso-2,6-Diaminoheptanedioate <=> UDP-N-acetylmuramoyl-L-alanyl-gamma-D-glutamyl-meso-2,6-diaminopimelate. ATP + UDP-N-acetylmuramoyl-L-alanyl-D-glutamate + meso-2,6-Diaminoheptanedioate <=> ADP + Orthophosphate + UDP-N-acetylmuramoyl-L-alanyl-gamma-D-glutamyl-meso-2,6-diaminopimelate (R02788, EC 6.3.2.13). Catalysed by UDP-N-acetylmuramoyl-L-alanyl-D-glutamate--2,6-diaminopimelate ligase: murE (GSU10_06370), murE (GSU10_12380).
* UDP-N-acetylmuramoyl-L-alanyl-gamma-D-glutamyl-meso-2,6-diaminopimelate <=> UDP-N-acetylmuramoyl-L-alanyl-D-glutamyl-6-carboxy-L-lysyl-D-alanyl-D-alanine. ATP + UDP-N-acetylmuramoyl-L-alanyl-gamma-D-glutamyl-meso-2,6-diaminopimelate + D-Alanyl-D-alanine <=> ADP + Orthophosphate + UDP-N-acetylmuramoyl-L-alanyl-D-glutamyl-6-carboxy-L-lysyl-D-alanyl-D-alanine (R04617, EC 6.3.2.10). Catalysed by UDP-N-acetylmuramoyl-tripeptide--D-alanyl-D-alanine ligase: murF (GSU10_06375).
* Sucrose <=> D-Fructose. Sucrose + Amylose <=> D-Fructose + Amylose (R01823, EC 2.4.1.4). Catalysed by amylosucrase: GSU10_04900.
* alpha,alpha-Trehalose <=> D-Glucose. alpha,alpha-Trehalose + Orthophosphate <=> D-Glucose + beta-D-Glucose 1-phosphate (R02727, EC 2.4.1.64). Catalysed by alpha,alpha-trehalose phosphorylase: GSU10_01025.
* alpha,alpha'-Trehalose 6-phosphate <=> alpha,alpha-Trehalose. alpha,alpha'-Trehalose 6-phosphate + H2O <=> alpha,alpha-Trehalose + Orthophosphate (R02778, EC 3.1.3.12). Catalysed by trehalose 6-phosphate phosphatase: otsB (GSU10_05125).
* Cellobiose <=> D-Glucose. Cellobiose + H2O <=> 2 D-Glucose (R00306, EC 3.2.1.21). Catalysed by beta-glucosidase: GSU10_13410; beta-glucosidase: GSU10_04685, GSU10_10950.
* Cellodextrin <=> Cellobiose. Cellodextrin + (n-2) H2O <=> (n-2) D-Glucose + Cellobiose (R02887, EC 3.2.1.21). Catalysed by beta-glucosidase: GSU10_13410; beta-glucosidase: GSU10_04685, GSU10_10950.
* beta-D-Glucoside <=> D-Glucose. beta-D-Glucoside + H2O <=> D-Glucose + ROH (R03527, EC 3.2.1.21). Catalysed by beta-glucosidase: GSU10_13410; beta-glucosidase: GSU10_04685, GSU10_10950.
* L-Arabinose <=> L-Ribulose (R01761, EC 5.3.1.4). Catalysed by L-arabinose isomerase: araA (GSU10_01895).
* O-Succinyl-L-homoserine <=> 2-Oxobutanoate. O-Succinyl-L-homoserine + H2O <=> 2-Oxobutanoate + Succinate + Ammonia (R00999, EC 2.5.1.48). Catalysed by cystathionine gamma-synthase: GSU10_03665.
* O-Succinyl-L-homoserine <=> L-Homocysteine. O-Succinyl-L-homoserine + Hydrogen sulfide <=> L-Homocysteine + Succinate (R01288, EC 2.5.1.48). Catalysed by cystathionine gamma-synthase: GSU10_03665.
* (Indol-3-yl)acetamide <=> Indole-3-acetate. (Indol-3-yl)acetamide + H2O <=> Indole-3-acetate + Ammonia (R03096, EC 3.5.1.4). Catalysed by amidase: GSU10_04700, GSU10_08495.
* 3-Hydroxyanthranilate <=> Cinnavalininate. 2 3-Hydroxyanthranilate + 4 Oxygen <=> Cinnavalininate + 2 Superoxide + 2 Hydrogen peroxide + 2 H+ (R02670, EC 1.11.1.6). Catalysed by catalase: GSU10_01125.
* Nicotinate D-ribonucleotide <=> Deamino-NAD+. Deamino-NAD+ + H2O <=> AMP + Nicotinate D-ribonucleotide (R03004, EC 3.6.1.22). Catalysed by NAD+ diphosphatase: nudC (GSU10_04810).
* Nicotinate D-ribonucleotide <=> Nicotinate D-ribonucleoside. Nicotinate D-ribonucleotide + H2O <=> Nicotinate D-ribonucleoside + Orthophosphate (R03346, EC 3.1.3.5). Catalysed by 5'-nucleotidase: GSU10_00730.
* dGDP <=> dGTP. dGTP + Pyruvate <=> dGDP + Phosphoenolpyruvate (R01858, EC 2.7.1.40). Catalysed by pyruvate kinase: pyk.
* dGDP <=> dGMP. ATP + dGMP <=> ADP + dGDP (R02090, EC 2.7.4.8). Catalysed by guanylate kinase: GSU10_06900.
* dCDP <=> dCMP. ATP + dCMP <=> ADP + dCDP (R01665, EC 2.7.4.25). Catalysed by CMP/dCMP kinase: cmk.
* Links Enzyme N6-(lipoyl)lysine + 4-Methyl-2-oxopentanoate and [Dihydrolipoyllysine-residue (2-methylpropanoyl)transferase] S-(3-methylbutanoyl)dihydrolipoyllysine. 4-Methyl-2-oxopentanoate + Enzyme N6-(lipoyl)lysine <=> [Dihydrolipoyllysine-residue (2-methylpropanoyl)transferase] S-(3-methylbutanoyl)dihydrolipoyllysine + CO2 (R01702, EC 1.2.4.4). Catalysed by 2-oxoisovalerate dehydrogenase E1 component subunit beta: GSU10_13680.
* L-Alanine <=> Pyruvate. L-Alanine + NAD+ + H2O <=> Pyruvate + Ammonia + NADH + H+ (R00396, EC 1.4.1.1). Catalysed by alanine dehydrogenase: ald (GSU10_06195).
* L-Alanine <=> D-Alanine (R00401, EC 5.1.1.1). Catalysed by alanine racemase: alr (GSU10_11835).
* 4-Guanidinobutanamide <=> 4-Guanidinobutanoate. 4-Guanidinobutanamide + H2O <=> 4-Guanidinobutanoate + Ammonia (R03180, EC 3.5.1.4). Catalysed by amidase: GSU10_04700, GSU10_08495.
* Indole <=> L-Tryptophan. L-Serine + Indole <=> L-Tryptophan + H2O (R00674, EC 4.2.1.20). Catalysed by tryptophan synthase alpha chain: GSU10_06980; tryptophan synthase beta chain: trpB.
* D-Gluconic acid <=> 6-Phospho-D-gluconate. ATP + D-Gluconic acid <=> ADP + 6-Phospho-D-gluconate (R01737, EC 2.7.1.12). Catalysed by gluconokinase: GSU10_06190.
* O-Phospho-L-serine <=> L-Cysteine. O-Phospho-L-serine + Hydrogen sulfide <=> L-Cysteine + Orthophosphate (R07274, EC 2.5.1.47). Catalysed by cysteine synthase: cysK.
* Thymidine <=> dTMP. ATP + Thymidine <=> ADP + dTMP (R01567, EC 2.7.1.21). Catalysed by thymidine kinase: GSU10_04090.
* dTTP <=> dTMP. dTTP + H2O <=> dTMP + Diphosphate (R11323, EC 3.6.1.-). Catalysed by nucleoside triphosphate pyrophosphatase: GSU10_10590.
* Thymidine <=> dTMP. dTMP + H2O <=> Thymidine + Orthophosphate (R01569, EC 3.1.3.5). Catalysed by 5'-nucleotidase: GSU10_00730.
* 3-Oxopimeloyl-CoA <=> Glutaryl-CoA. 3-Oxopimeloyl-CoA + CoA <=> Glutaryl-CoA + Acetyl-CoA (R05586, EC 2.3.1.16). Catalysed by acetyl-CoA acyltransferase: GSU10_07600.
* ADP-glucose <=> alpha-Maltose 1-phosphate. ADP-glucose + D-Glucose 1-phosphate <=> ADP + alpha-Maltose 1-phosphate (R11530, EC 2.4.1.342). Catalysed by alpha-maltose-1-phosphate synthase: glgA (GSU10_07290).
* alpha-Maltose 1-phosphate <=> Amylose. alpha-Maltose 1-phosphate + Amylose(n) <=> Orthophosphate + Amylose(n+2) (R09994, EC 2.4.99.16). Catalysed by starch synthase (maltosyl-transferring): GSU10_08175.
* Starch <=> Dextrin. Starch <=> Dextrin + Maltose (R02112, EC 3.2.1.1). Catalysed by maltose alpha-D-glucosyltransferase / alpha-amylase: treS (GSU10_07315).
* Maltodextrin <=> Maltose. Maltodextrin + H2O <=> Maltose (R11262, EC 3.2.1.1). Catalysed by maltose alpha-D-glucosyltransferase / alpha-amylase: treS.
* Maltose <=> alpha,alpha-Trehalose (R01557, EC 5.4.99.16). Catalysed by maltose alpha-D-glucosyltransferase / alpha-amylase: treS.
* Naringenin <=> Naringenin 7-O-beta-D-glucoside. Naringenin 7-O-beta-D-glucoside + H2O <=> Naringenin + beta-D-Glucose (R13081, EC 3.2.1.21). Catalysed by beta-glucosidase: GSU10_13410; beta-glucosidase: GSU10_04685, GSU10_10950.
* (S)-4-Hydroxymandelonitrile <=> Dhurrin. Dhurrin + H2O <=> (S)-4-Hydroxymandelonitrile + beta-D-Glucose (R10035, EC 3.2.1.21). Catalysed by beta-glucosidase: GSU10_13410; beta-glucosidase: GSU10_04685, GSU10_10950.
* Reduced FMN <=> FMN. Reduced FMN + NADP+ <=> FMN + NADPH + H+ (R05706, EC 1.5.1.38). Catalysed by FMN reductase: GSU10_12550.
* Formaldehyde <=> Formate. Formaldehyde + NAD+ + H2O <=> Formate + NADH + H+ (R00604, EC 1.2.1.46). Catalysed by glutathione-independent formaldehyde dehydrogenase: fdhA (GSU10_04045).
* Propanoate <=> Propanoyl-CoA. ATP + Propanoate + CoA <=> AMP + Diphosphate + Propanoyl-CoA (R00925, EC 6.2.1.1). Catalysed by acetyl-CoA synthetase: acs, GSU10_14790.
* Propanoate <=> Propanoyl phosphate. ATP + Propanoate <=> ADP + Propanoyl phosphate (R01353, EC 2.7.2.1). Catalysed by acetate kinase: GSU10_03995.
* D-Tagatose 6-phosphate <=> D-Tagatose 1,6-bisphosphate. D-Tagatose 6-phosphate + ATP <=> D-Tagatose 1,6-bisphosphate + ADP (R03236, EC 2.7.1.11). Catalysed by ATP-dependent phosphofructokinase / diphosphate-dependent phosphofructokinase: GSU10_12855.
* Glycerone <=> Glycerone phosphate. Phosphoenolpyruvate + Glycerone <=> Pyruvate + Glycerone phosphate (R01012, EC 2.7.1.121). Catalysed by phosphoenolpyruvate---glycerone phosphotransferase subunit DhaK: dhaK (GSU10_06530); phosphoenolpyruvate---glycerone phosphotransferase subunit DhaL: dhaL (GSU10_06535); phosphoenolpyruvate---glycerone phosphotransferase subunit DhaM: GSU10_06540.
* Putrescine <=> 4-Aminobutyraldehyde. Putrescine + Oxygen + H2O <=> 4-Aminobutyraldehyde + Ammonia + Hydrogen peroxide (R01151, EC 1.4.3.10). Catalysed by putrescine oxidase: GSU10_13385.
* Putrescine <=> N-Acetylputrescine. Acetyl-CoA + Putrescine <=> CoA + N-Acetylputrescine (R01154, EC 2.3.1.57). Catalysed by diamine N-acetyltransferase: GSU10_11615.
* D-Galactose <=> D-Tagatose (R13545, EC 5.3.1.4). Catalysed by L-arabinose isomerase: araA.
* Lactose <=> alpha-D-Glucose + D-Galactose. Lactose + H2O <=> alpha-D-Glucose + D-Galactose (R01678, EC 3.2.1.23). Catalysed by beta-galactosidase: GSU10_02790.
* Raffinose <=> Sucrose. Raffinose + H2O <=> D-Galactose + Sucrose (R01103, EC 3.2.1.22). Catalysed by alpha-galactosidase: GSU10_14830.
* Melibiose <=> D-Glucose. Melibiose + H2O <=> D-Galactose + D-Glucose (R01101, EC 3.2.1.22). Catalysed by alpha-galactosidase: GSU10_14830.
* D-Gal alpha 1->6D-Gal alpha 1->6D-Glucose <=> D-Galactose. D-Gal alpha 1->6D-Gal alpha 1->6D-Glucose + H2O <=> D-Galactose + Melibiose (R05549, EC 3.2.1.22). Catalysed by alpha-galactosidase: GSU10_14830.
* Raffinose <=> Stachyose. Stachyose + H2O <=> Raffinose + D-Galactose (R03634, EC 3.2.1.22). Catalysed by alpha-galactosidase: GSU10_14830.
* sn-Glycerol 3-phosphate <=> Glycerol. sn-Glycerol 3-phosphate + H2O <=> Glycerol + Orthophosphate (R00841, EC 3.1.3.21). Catalysed by glycerol-1-phosphatase: GSU10_01150.
* sn-Glycerol 3-phosphate <=> Glycerol. ATP + Glycerol <=> ADP + sn-Glycerol 3-phosphate (R00847, EC 2.7.1.30). Catalysed by glycerol kinase: glpK (GSU10_10740).
* Lactosylceramide <=> Globotriaosylceramide. H2O + Globotriaosylceramide <=> D-Galactose + Lactosylceramide (R05961, EC 3.2.1.22). Catalysed by alpha-galactosidase: GSU10_14830.
* Pectate <=> 4-(4-Deoxy-alpha-D-gluc-4-enuronosyl)-D-galacturonate. Pectate <=> 4-(4-Deoxy-alpha-D-gluc-4-enuronosyl)-D-galacturonate + Pectate (R02361, EC 4.2.2.2). Catalysed by pectate lyase: GSU10_11045.
* CDP-diacylglycerol <=> Phosphatidylglycerophosphate. CDP-diacylglycerol + sn-Glycerol 3-phosphate <=> CMP + Phosphatidylglycerophosphate (R01801, EC 2.7.8.5). Catalysed by CDP-diacylglycerol---glycerol-3-phosphate 3-phosphatidyltransferase: pgsA (GSU10_05605).
* Cardiolipin <=> Phosphatidylglycerol. 2 Phosphatidylglycerol <=> Cardiolipin + Glycerol (R07390, EC 2.7.8.-). Catalysed by cardiolipin synthase A/B: cls (GSU10_02260).
* D-Glucose 6-phosphate <=> D-Glucose. ATP + D-Glucose <=> ADP + D-Glucose 6-phosphate (R00299, EC 2.7.1.2). Catalysed by glucokinase: GSU10_06315.
* D-Glucose 6-phosphate <=> D-Fructose 6-phosphate (R00771, EC 5.3.1.9). Catalysed by glucose-6-phosphate isomerase: GSU10_07185.
* Lactosylceramide <=> Glucosylceramide. Lactosylceramide + H2O <=> Glucosylceramide + D-Galactose (R03355, EC 3.2.1.23). Catalysed by beta-galactosidase: GSU10_02790.
* Glutathione <=> Cys-Gly. Glutathione + H2O <=> Cys-Gly + L-Glutamate (R00494, EC 3.4.19.13). Catalysed by gamma-glutamyltranspeptidase / glutathione hydrolase: ggt (GSU10_14690).
* Cys-Gly <=> Glycine + L-Cysteine. Cys-Gly + H2O <=> L-Cysteine + Glycine (R00899, EC 3.4.11.2). Catalysed by aminopeptidase N: pepN (GSU10_07945).
* Glutathione <=> (5-L-Glutamyl)-L-amino acid. Glutathione + L-Amino acid <=> Cys-Gly + (5-L-Glutamyl)-L-amino acid (R01262, EC 2.3.2.2). Catalysed by gamma-glutamyltranspeptidase / glutathione hydrolase: ggt.
* R-S-Glutathione <=> R-S-Cysteinylglycine. R-S-Glutathione + H2O <=> R-S-Cysteinylglycine + L-Glutamate (R03916, EC 2.3.2.2). Catalysed by gamma-glutamyltranspeptidase / glutathione hydrolase: ggt.
* R-S-Cysteinylglycine <=> S-Substituted L-cysteine. R-S-Cysteinylglycine + H2O <=> S-Substituted L-cysteine + Glycine (R04951, EC 3.4.11.2). Catalysed by aminopeptidase N: pepN.
* Glutathione disulfide <=> Glutathione. Hydrogen peroxide + 2 Glutathione <=> Glutathione disulfide + 2 H2O (R00274, EC 1.11.1.9). Catalysed by glutathione peroxidase: GSU10_01240.
* Peptide <=> L-Proline. Peptide + H2O <=> L-Proline + Peptide (R00135, EC 3.4.11.5). Catalysed by proline iminopeptidase: pip (GSU10_02075).
* ITP <=> IMP. ITP + H2O <=> IMP + Diphosphate (R00720, EC 3.6.1.66). Catalysed by XTP/dITP diphosphohydrolase: rdgB.
* ITP <=> IDP. ATP + IDP <=> ADP + ITP (R00722, EC 2.7.4.6). Catalysed by nucleoside-diphosphate kinase: GSU10_07830.
* D-Xylose <=> Xylitol. Xylitol + Oxygen <=> D-Xylose + Hydrogen peroxide (R07152, EC 1.1.3.41). Catalysed by alditol oxidase: GSU10_01560.
* Deoxycytidine <=> dCMP. dCMP + H2O <=> Deoxycytidine + Orthophosphate (R01664, EC 3.1.3.5). Catalysed by 5'-nucleotidase: GSU10_00730.
* O-Acetyl-L-homoserine <=> L-Homoserine. Acetyl-CoA + L-Homoserine <=> CoA + O-Acetyl-L-homoserine (R01776, EC 2.3.1.31). Catalysed by homoserine O-acetyltransferase/O-succinyltransferase: GSU10_10130.
* O-Acetyl-L-homoserine <=> L-Homocysteine. O-Acetyl-L-homoserine + Thiosulfate + Thioredoxin + H+ <=> L-Homocysteine + Sulfite + Thioredoxin disulfide + Acetate (R02026). Catalysed by cystathionine gamma-synthase: GSU10_03665.
* Nicotinamide-beta-riboside <=> Nicotinamide D-ribonucleotide. Nicotinamide D-ribonucleotide + H2O <=> Nicotinamide-beta-riboside + Orthophosphate (R02323, EC 3.1.3.5). Catalysed by 5'-nucleotidase: GSU10_00730.
* Nicotinamide D-ribonucleotide <=> NAD+. NAD+ + H2O <=> AMP + Nicotinamide D-ribonucleotide (R00103, EC 3.6.1.22). Catalysed by NAD+ diphosphatase: nudC.
* Deoxyuridine <=> dUMP. ATP + Deoxyuridine <=> ADP + dUMP (R02099, EC 2.7.1.21). Catalysed by thymidine kinase: GSU10_04090.
* Deoxyuridine <=> dUMP. dUMP + H2O <=> Deoxyuridine + Orthophosphate (R02102, EC 3.1.3.5). Catalysed by 5'-nucleotidase: GSU10_00730.
* beta-D-Fructose 6-phosphate <=> alpha-D-Glucose 6-phosphate. alpha-D-Glucose 6-phosphate <=> beta-D-Fructose 6-phosphate (R02740, EC 5.3.1.9). Catalysed by glucose-6-phosphate isomerase: GSU10_07185.
* 2-Deoxy-D-ribose 5-phosphate <=> D-Glyceraldehyde 3-phosphate. 2-Deoxy-D-ribose 5-phosphate <=> D-Glyceraldehyde 3-phosphate + Acetaldehyde (R01066, EC 4.1.2.4). Catalysed by deoxyribose-phosphate aldolase: deoC (GSU10_13455).
* 3-Oxoacyl-[acyl-carrier protein] <=> (3R)-3-Hydroxyacyl-[acyl-carrier protein]. (3R)-3-Hydroxyacyl-[acyl-carrier protein] + NADP+ <=> 3-Oxoacyl-[acyl-carrier protein] + NADPH + H+ (R02767, EC 1.1.1.100). Catalysed by 3-oxoacyl-[acyl-carrier protein] reductase: GSU10_11120.
* UDP-N-acetylmuramoyl-L-alanine <=> UDP-N-acetylmuramoyl-L-alanyl-D-glutamate. ATP + UDP-N-acetylmuramoyl-L-alanine + D-Glutamate <=> ADP + Orthophosphate + UDP-N-acetylmuramoyl-L-alanyl-D-glutamate (R02783, EC 6.3.2.9). Catalysed by UDP-N-acetylmuramoylalanine--D-glutamate ligase: GSU10_06385.
* UDP-N-acetylmuramoyl-L-alanyl-gamma-D-glutamyl-L-lysine <=> UDPMurNAc(oyl-L-Ala-D-gamma-Glu-L-Lys-D-Ala-D-Ala). ATP + UDP-N-acetylmuramoyl-L-alanyl-gamma-D-glutamyl-L-lysine + D-Alanyl-D-alanine <=> ADP + Orthophosphate + UDPMurNAc(oyl-L-Ala-D-gamma-Glu-L-Lys-D-Ala-D-Ala) (R04573, EC 6.3.2.10). Catalysed by UDP-N-acetylmuramoyl-tripeptide--D-alanyl-D-alanine ligase: murF.
* Undecaprenyl-diphospho-N-acetylmuramoyl-(N-acetylglucosamine)-L-alanyl-gamma-D-glutamyl-L-lysyl-D-alanyl-D-alanine <=> Undecaprenyl-diphospho-N-acetylmuramoyl-(N-acetylglucosamine)-L-alanyl-D-isoglutaminyl-L-lysyl-D-alanyl-D-alanine. ATP + Undecaprenyl-diphospho-N-acetylmuramoyl-(N-acetylglucosamine)-L-alanyl-gamma-D-glutamyl-L-lysyl-D-alanyl-D-alanine + Ammonia <=> ADP + Orthophosphate + Undecaprenyl-diphospho-N-acetylmuramoyl-(N-acetylglucosamine)-L-alanyl-D-isoglutaminyl-L-lysyl-D-alanyl-D-alanine (R05030, EC 6.3.5.13). Catalysed by lipid II isoglutaminyl synthase (glutamine-hydrolysing): GSU10_07675.
* XTP <=> Xanthosine 5'-phosphate. XTP + H2O <=> Xanthosine 5'-phosphate + Diphosphate (R02720, EC 3.6.1.66). Catalysed by XTP/dITP diphosphohydrolase: rdgB.
* UDP-N-acetylmuramoyl-L-alanine <=> UDP-N-acetylmuramate. ATP + UDP-N-acetylmuramate + L-Alanine <=> ADP + Orthophosphate + UDP-N-acetylmuramoyl-L-alanine (R03193, EC 6.3.2.8). Catalysed by UDP-N-acetylmuramate--alanine ligase: murC (GSU10_06400).
* O-Acetyl-L-homoserine <=> L-Cystathionine. O-Acetyl-L-homoserine + L-Cysteine <=> L-Cystathionine + Acetate (R03217, EC 2.5.1.48). Catalysed by cystathionine gamma-synthase: GSU10_03665.
* 2-Carboxy-2,5-dihydro-5-oxofuran-2-acetate <=> 2-Oxo-2,3-dihydrofuran-5-acetate. 2-Carboxy-2,5-dihydro-5-oxofuran-2-acetate <=> 2-Oxo-2,3-dihydrofuran-5-acetate + CO2 (R03470, EC 4.1.1.44). Catalysed by 4-carboxymuconolactone decarboxylase: GSU10_03310.
* 2',3'-Cyclic AMP <=> 3'-AMP. 2',3'-Cyclic AMP + H2O <=> 3'-AMP (R03537, EC 3.1.4.16). Catalysed by 2',3'-cyclic-nucleotide 2'-phosphodiesterase / 3'-nucleotidase: GSU10_00755.
* 3'-AMP <=> Adenosine. 3'-AMP + H2O <=> Adenosine + Orthophosphate (R01562, EC 3.1.3.6). Catalysed by 2',3'-cyclic-nucleotide 2'-phosphodiesterase / 3'-nucleotidase: GSU10_00755.
* 2',3'-Cyclic UMP <=> 3'-UMP. 2',3'-Cyclic UMP + H2O <=> 3'-UMP (R03538, EC 3.1.4.16). Catalysed by 2',3'-cyclic-nucleotide 2'-phosphodiesterase / 3'-nucleotidase: GSU10_00755.
* 3'-UMP <=> Uridine. 3'-UMP + H2O <=> Uridine + Orthophosphate (R01877, EC 3.1.3.6). Catalysed by 2',3'-cyclic-nucleotide 2'-phosphodiesterase / 3'-nucleotidase: GSU10_00755.
* Carbamate <=> Carbamoyl phosphate. ATP + Carbamate <=> ADP + Carbamoyl phosphate (R01395, EC 6.3.5.5). Catalysed by carbamoyl-phosphate synthase large subunit: carB; carbamoyl-phosphate synthase small subunit: carA.
* D-Allose 6-phosphate <=> D-Allulose 6-phosphate (R09030, EC 5.3.1.6). Catalysed by ribose 5-phosphate isomerase B: GSU10_07935.
* Glutaminyl-tRNA <=> L-Glutamyl-tRNA(Gln). Glutaminyl-tRNA + L-Glutamate + Orthophosphate + ADP <=> L-Glutamyl-tRNA(Gln) + L-Glutamine + ATP + H2O (R03905, EC 6.3.5.7). Catalysed by aspartyl-tRNA(Asn)/glutamyl-tRNA(Gln) amidotransferase subunit A: gatA (GSU10_08125); aspartyl-tRNA(Asn)/glutamyl-tRNA(Gln) amidotransferase subunit B: gatB (GSU10_08120); aspartyl-tRNA(Asn)/glutamyl-tRNA(Gln) amidotransferase subunit C: gatC (GSU10_08130).
* 2',3'-Cyclic CMP <=> 3'-CMP. 2',3'-Cyclic CMP + H2O <=> 3'-CMP (R03929, EC 3.1.4.16). Catalysed by 2',3'-cyclic-nucleotide 2'-phosphodiesterase / 3'-nucleotidase: GSU10_00755.
* 3'-CMP <=> Cytidine. 3'-CMP + H2O <=> Cytidine + Orthophosphate (R02370, EC 3.1.3.6). Catalysed by 2',3'-cyclic-nucleotide 2'-phosphodiesterase / 3'-nucleotidase: GSU10_00755.
* alpha-D-Galactosyl-(1->4)-beta-D-galactosyl-(1->4)-beta-D-glucosyl-(1<->1)-ceramide <=> Lactosylceramide. alpha-D-Galactosyl-(1->4)-beta-D-galactosyl-(1->4)-beta-D-glucosyl-(1<->1)-ceramide + H2O <=> D-Galactose + Lactosylceramide (R03618, EC 3.2.1.22). Catalysed by alpha-galactosidase: GSU10_14830.
* O-1-Alk-1-enyl-2-acyl-sn-glycero-3-phosphoethanolamine <=> 1-Alkenyl-2-acylglycerol. O-1-Alk-1-enyl-2-acyl-sn-glycero-3-phosphoethanolamine + H2O <=> 1-Alkenyl-2-acylglycerol + Ethanolamine phosphate (R07381, EC 3.1.4.3). Catalysed by phospholipase C: GSU10_08135.
* L-Selenocysteine <=> L-Selenocystathionine. O-Phosphorylhomoserine + L-Selenocysteine <=> L-Selenocystathionine + Orthophosphate (R04944, EC 2.5.1.48). Catalysed by cystathionine gamma-synthase: GSU10_03665.
* L-Selenomethionine <=> Selenomethionyl-tRNA(Met). ATP + L-Selenomethionine + tRNA(Met) <=> AMP + Diphosphate + Selenomethionyl-tRNA(Met) (R04773, EC 6.1.1.10). Catalysed by methionyl-tRNA synthetase: GSU10_04480.
* L-Selenocysteine <=> L-Selenocystathionine. O-Succinyl-L-homoserine + L-Selenocysteine <=> L-Selenocystathionine + Succinate (R04946, EC 2.5.1.48). Catalysed by cystathionine gamma-synthase: GSU10_03665.
* 2',3'-Cyclic GMP <=> Guanosine 3'-phosphate. 2',3'-Cyclic GMP + H2O <=> Guanosine 3'-phosphate (R05135, EC 3.1.4.16). Catalysed by 2',3'-cyclic-nucleotide 2'-phosphodiesterase / 3'-nucleotidase: GSU10_00755.
* Guanosine 3'-phosphate <=> Guanosine. Guanosine 3'-phosphate + H2O <=> Guanosine + Orthophosphate (R02148, EC 3.1.3.6). Catalysed by 2',3'-cyclic-nucleotide 2'-phosphodiesterase / 3'-nucleotidase: GSU10_00755.
* L-Allothreonine <=> Glycine. L-Allothreonine <=> Glycine + Acetaldehyde (R06171, EC 4.1.2.48). Catalysed by threonine aldolase: GSU10_00635.
* 1D-chiro-Inositol <=> 1-Keto-D-chiro-inositol. 1D-chiro-Inositol + NAD+ <=> 1-Keto-D-chiro-inositol + NADH + H+ (R09951, EC 1.1.1.369). Catalysed by myo-inositol 2-dehydrogenase / D-chiro-inositol 1-dehydrogenase: GSU10_03545.
* Linamarin <=> Acetone cyanohydrin. Linamarin + H2O <=> Acetone cyanohydrin + beta-D-Glucose (R10040, EC 3.2.1.21). Catalysed by beta-glucosidase: GSU10_13410; beta-glucosidase: GSU10_04685, GSU10_10950.
* (S)-2-Aminobutanoate <=> 2-Oxobutanoate. (S)-2-Aminobutanoate + 2-Oxoglutarate <=> 2-Oxobutanoate + L-Glutamate (R10991, EC 2.6.1.42). Catalysed by branched-chain amino acid aminotransferase: GSU10_05260.
* Daidzin <=> Daidzein. Daidzin + H2O <=> Daidzein + beta-D-Glucose (R13051, EC 3.2.1.21). Catalysed by beta-glucosidase: GSU10_13410; beta-glucosidase: GSU10_04685, GSU10_10950.

## Other genes on the map
* atpB (GSU10_09515): F-type H+-transporting ATPase subunit a [K02108]
* atpD (GSU10_09485): F-type H+/Na+-transporting ATPase subunit beta [K02112; EC 7.1.2.2, 7.2.2.1]
* ctaD (GSU10_06485): cytochrome c oxidase subunit I [K02274; EC 7.1.1.9]
* coxB (GSU10_06480): cytochrome c oxidase subunit II [K02275; EC 7.1.1.9]
* GSU10_06365: penicillin-binding protein 2 [K03587; EC 3.4.16.4]
* GSU10_06515: c-type cytochrome [K03889; EC 7.1.1.8]
* GSU10_07345: D-alanyl-D-alanine carboxypeptidase [K07258; EC 3.4.16.4]
* dacB (GSU10_04210): serine-type D-Ala-D-Ala carboxypeptidase/endopeptidase (penicillin-binding protein 4) [K07259; EC 3.4.16.4, 3.4.21.-]
* GSU10_12375: D-alanyl-D-alanine carboxypeptidase family protein [K07260; EC 3.4.17.14]

## Modules complete in this genome
* Valine/isoleucine biosynthesis, pyruvate => valine / 2-oxobutanoate => isoleucine (M00019)
* Serine biosynthesis, glycerate-3P => serine (M00020)
* Cysteine biosynthesis, serine => cysteine (M00021)
* Riboflavin biosynthesis, plants and bacteria, GTP => riboflavin/FMN/FAD (M00125)
* C10-C20 isoprenoid biosynthesis, bacteria (M00364)
* C10-C20 isoprenoid biosynthesis, archaea (M00365)
* Histidine biosynthesis, PRPP => histidine (M00026)
* Ornithine biosynthesis, glutamate => ornithine (M00028)
* De novo purine biosynthesis, PRPP + glutamine => IMP (M00048)
* Adenine ribonucleotide biosynthesis, IMP => ADP,ATP (M00049)
* Deoxyribonucleotide biosynthesis, ADP/GDP/CDP/UDP => dATP/dGTP/dCTP/dUTP (M00053)
* beta-Oxidation, acyl-CoA synthesis (M00086)
* Formaldehyde assimilation, ribulose monophosphate pathway (M00345)
* Succinate dehydrogenase, prokaryotes (M00149)
* Citrate cycle, first carbon oxidation, oxaloacetate => 2-oxoglutarate (M00010)
* Citrate cycle, second carbon oxidation, 2-oxoglutarate => oxaloacetate (M00011)
* Glycolysis, core module involving three-carbon compounds (M00002)
* Gluconeogenesis, oxaloacetate => fructose-6P (M00003)
* PRPP biosynthesis, ribose-5P => PRPP (M00005)
* Glycolysis (Embden-Meyerhof pathway), glucose => pyruvate (M00001)
* Pentose phosphate pathway, non-oxidative phase, fructose-6P => ribose-5P (M00007)
* Citrate cycle (TCA cycle, Krebs cycle) (M00009)
* Proline biosynthesis, glutamate => proline (M00015)
* Lysine biosynthesis, succinyl-DAP pathway, aspartate => lysine (M00016)
* Coenzyme A biosynthesis, pantothenate => CoA (M00120)
* C5 isoprenoid biosynthesis, non-mevalonate pathway (M00096)
* Cytochrome bc1 complex respiratory unit (M00151)
* Cytochrome c oxidase, prokaryotes (M00155)
* UDP-Glc biosynthesis, Glc => UDP-Glc (M00549)
* Glycine cleavage system (M00621)
* Galactose degradation, Leloir pathway, galactose => alpha-D-glucose-1P (M00632)
* UDP-Gal biosynthesis, Gal => UDP-Gal (M00554)
* Isoleucine biosynthesis, threonine => 2-oxobutanoate => isoleucine (M00570)
* F-type ATPase, prokaryotes and chloroplasts (M00157)
* Phosphate acetyltransferase-acetate kinase pathway, acetyl-CoA => acetate (M00579)
* Leucine biosynthesis, 2-oxoisovalerate => 2-oxoisocaproate (M00432)
* CAM (Crassulacean acid metabolism), dark (M00168)
* Pyruvate oxidation, pyruvate => acetyl-CoA (M00307)
* Arginine biosynthesis, ornithine => arginine (M00844)
* dTDP-L-Rha biosynthesis, Glc-1P => dTDP-L-Rha (M00793)
* Lipoic acid biosynthesis, plants and bacteria, octanoyl-ACP => dihydrolipoyl-E2/H (M00881)
* Pyrimidine deoxyribonucleotide biosynthesis, UDP => dTTP (M00938)
* UDP-GlcNAc biosynthesis, prokaryotes, Fru-6P => UDP-GlcNAc (M00909)
* Pyridoxal phosphate biosynthesis, R5P + glyceraldehyde-3P + glutamine => pyridoxal-P (M00916)
* UDP-MurNAc biosynthesis, Fru-6P => UDP-MurNAc (M00995)
* Ornithine-ammonia cycle (M00978)
* Methylcitrate cycle (M00982)
* GDP-Man biosynthesis, Fru-6P => GDP-Man (M01000)
